# Cardiolipin Biosynthesis CL(i-15:0/18:0/i-21:0/22:0) (SMP0320828)

Organism: Mus musculus
Category: Metabolite Pathway / Metabolic

## Summary
Cardiolipin (CL) is an important component of the inner mitochondrial membrane where it constitutes about 20% of the total lipid composition. It is essential for the optimal function of numerous enzymes that are involved in mitochondrial energy metabolism (Wikipedia). Cardiolipin biosynthesis occurs mainly in the mitochondria, but there also exists an alternative synthesis route for CDP-diacylglycerol that takes place in the endoplasmic reticulum. This second route may supplement this pathway. All membrane-localized enzymes are coloured dark green in the image. First, dihydroxyacetone phosphate (or glycerone phosphate) from glycolysis is used by the cytosolic enzyme glycerol-3-phosphate dehydrogenase [NAD(+)] to synthesize sn-glycerol 3-phosphate. Second, the mitochondrial outer membrane enzyme glycerol-3-phosphate acyltransferase esterifies an acyl-group to the sn-1 position of sn-glycerol 3-phosphate to form 1-acyl-sn-glycerol 3-phosphate (lysophosphatidic acid or LPA). Third, the enzyme 1-acyl-sn-glycerol-3-phosphate acyltransferase converts LPA into phosphatidic acid (PA or 1,2-diacyl-sn-glycerol 3-phosphate) by esterifying an acyl-group to the sn-2 position of the glycerol backbone. PA is then transferred to the inner mitochondrial membrane to continue cardiolipin synthesis. Fourth, magnesium-dependent phosphatidate cytidylyltransferase catalyzes the conversion of PA into CDP-diacylglycerol. Fifth, CDP-diacylglycerol--glycerol-3-phosphate 3-phosphatidyltransferase synthesizes phosphatidylglycerophosphate (PGP). Sixth, phosphatidylglycerophosphatase and protein-tyrosine phosphatase dephosphorylates PGP to form phosphatidylglycerol (PG). Last, cardiolipin synthase catalyzes the synthesis of cardiolipin by transferring a phosphatidyl group from a second CDP-diacylglycerol to PG. It requires a divalent metal cation cofactor.

## Proteins
Glycerol-3-phosphate dehydrogenase [NAD(+)], cytoplasmic (Gpd1, P13707); Glycerol-3-phosphate dehydrogenase [NAD(+)], cytoplasmic (Gpd1, Q5DTS5); 1-Acyl-sn-glycerol-3-phosphate acyltransferase epsilon (Agpat5, Q9D1E8); 1-acyl-sn-glycerol-3-phosphate acyltransferase epsilon (Agpat5, Q8CGN6); Phosphatidate cytidylyltransferase 2 (Cds2, Q99L43); Phosphatidate cytidylyltransferase 2 (Cds2, Q6NSU1); CDP-diacylglycerol--glycerol-3-phosphate 3-phosphatidyltransferase, mitochondrial (Pgs1, Q8BHF7); CDP-diacylglycerol--glycerol-3-phosphate 3-phosphatidyltransferase, mitochondrial (Pgs1, Q8R4R7); Phosphatidylglycerophosphatase and protein-tyrosine phosphatase 1 (Ptpmt1, Q66GT5); Phosphatidylglycerophosphatase and protein-tyrosine phosphatase 1 (Ptpmt1, Q9D622); Glycerol-3-phosphate acyltransferase; Cardiolipin synthase

## Genes in the diagram
Gpam, Crls1

## Metabolites
Coenzyme A; Cytidine monophosphate; Cytidine triphosphate; Dihydroxyacetone phosphate; Glycerol 3-phosphate; Hydrogen Ion; Isopentadecanoyl-CoA; LysoPA(i-15:0/0:0); NAD; NADH; PA(i-15:0/18:0); PG(16:0/16:0); Phosphate; Pyrophosphate; Stearoyl-CoA; Water

## Reactions among these elements
1. Dihydroxyacetone phosphate + NADH => Glycerol 3-phosphate + NAD; catalyst: Glycerol-3-phosphate dehydrogenase [NAD(+)], cytoplasmic (Gpd1)
2. Isopentadecanoyl-CoA + Glycerol 3-phosphate => Coenzyme A + LysoPA(i-15:0/0:0); catalyst: Glycerol-3-phosphate acyltransferase

## References
PMID 3027100, PMID 3755721, PMID 3015943, PMID 1721057, PMID 16682971, PMID 16141072